Lysine biosynthesis in Helicobacter pylori oki102
Subsystem of 1382920.3 (emmamglass/Bacterial_Pathogens_GENRE_Database), a genome-scale metabolic model of Helicobacter pylori oki102. It holds 10 reactions and 11 genes.
The model file names no subsystems; reactions are grouped by the subsystem or pathway that their identifiers have in BiGG, VMH, KEGG or MetaCyc, so a group may be only a fragment of its pathway.
Gene identifiers with a prefix, such as hpyb:HPOKI102_03885, appear to be sequence matches in KEGG and can belong to other species.

1. Succinyl-Coa:2,3,4,5-Tetrahydropyridine-2,6-Dicarboxylate N-Succinyltransferase (rxn03031_c), EC 2.3.1.117
   Succinyl-CoA + tetrahydrodipicolinate + H2O ⇌ N-Succinyl-L-2-amino-6-oxopimelate + CoA  (cytosol)
   Genes: hpyb:HPOKI102_03885

2. N-Succinyl-L-2,6-Diaminoheptanedioate:2-Oxoglutarate Amino-Transferase (rxn03087_c), EC 2.6.1.17
   N-Succinyl-L-2,6-diaminopimelate + 2-Oxoglutarate ⇌ L-Glutamate + N-Succinyl-L-2-amino-6-oxopimelate  (cytosol)
   Genes: hcl:NCTC13205_00032

3. (S)-2,3,4,5-tetrahydropyridine-2,6-dicarboxylate:NAD(P)+ oxidoreductase (rxn27816_c), EC 1.3.1.26
   NAD + tetrahydrodipicolinate ⇌ Dihydrodipicolinate + NADH + H+  (cytosol)
   Genes: hpyb:HPOKI102_04480

4. (S)-2,3,4,5-tetrahydropyridine-2,6-dicarboxylate:NAD(P)+ oxidoreductase (rxn27815_c), EC 1.3.1.26
   NADP + tetrahydrodipicolinate ⇌ NADPH + H+ + Dihydrodipicolinate  (cytosol)
   Genes: hpyb:HPOKI102_04480

5. N6-(L-1,3-Dicarboxypropyl)-L-Lysine:Nad+ Oxidoreductase (L-Lysine-Forming) (rxn00510_c), EC 1.5.1.7
   Saccharopine + H2O + NAD ⇌ NADH + 2-Oxoglutarate + L-Lysine + H+  (cytosol)
   Genes: hpyb:HPOKI102_07615

6. N-Succinyl-LL-2,6-diaminoheptanedioate amidohydrolase (rxn01973_c), EC 3.5.1.18
   N-Succinyl-L-2,6-diaminopimelate + H2O ⇌ LL-2,6-Diaminopimelate + Succinate  (cytosol)
   Genes: hpyb:HPOKI102_01370

7. DAPE (rxn27789_c), EC 5.1.1.7
   LL-2,6-Diaminopimelate ⇌ meso-2,6-Diaminopimelate  (cytosol)
   Genes: hpyb:HPOKI102_04185

8. Udp-N-Acetylmuramoyl-L-Alanyl-D-Glutamate:(L)-Meso-2,6-Diaminoheptanedioate Gamma-Ligase (Adp-Forming) (rxn02011_c), EC 6.3.2.13
   meso-2,6-Diaminopimelate + ATP + UDP-N-acetylmuramoyl-L-alanyl-D-glutamate → UDP-N-acetylmuramoyl-L-alanyl-D-gamma-glutamyl-meso-2-6-diaminopimelate + ADP + Phosphate + H+  (cytosol)
   Genes: hpyb:HPOKI102_07550

9. UDP-N-acetylmuramoyl-L-alanyl-D-glutamyl-meso-2,6-diaminopimeloyl-D-alanyl-D-alanine synthetase (rxn13914_c), EC 6.3.2.10, 6.3.2.15
   Ala-Ala + UDP-N-acetylmuramoyl-L-alanyl-D-gamma-glutamyl-meso-2-6-diaminopimelate + ATP ⇌ UDP-N-acetylmuramoyl-L-alanyl-D-glutamyl-6-carboxy-L-lysyl-D-alanyl- D-alanine + ADP + Phosphate + H+  (cytosol)
   Genes: hmo:HM1_1592 or hpyb:HPOKI102_03355 or slac:SKTS_14590

10. DAP-decarboxylase (rxn27788_c), EC 4.1.1.20
   H+ + meso-2,6-Diaminopimelate → CO2 + L-Lysine  (cytosol)
   Genes: hpyb:HPOKI102_01755

Genes: hpyb:HPOKI102_03885, hmo:HM1_1592, hpyb:HPOKI102_03355, slac:SKTS_14590, hpyb:HPOKI102_04480, hpyb:HPOKI102_07615, hpyb:HPOKI102_07550, hcl:NCTC13205_00032, hpyb:HPOKI102_01370, hpyb:HPOKI102_01755, hpyb:HPOKI102_04185